One subsystem of 1587.750 (emmamglass/ProbioticsAndWomensHealth), a genome-scale metabolic model of Lactobacillus helveticus: 3 reactions and 2 genes.
The model file names no subsystems; reactions are grouped by the subsystem or pathway that their identifiers have in BiGG, VMH, KEGG or MetaCyc, so a group may be only a fragment of its pathway.
The model names genes by KEGG entries, such as ttz:FHG85_10700. These are probably homologs, not this organism's own genes.

1. rxn07804, EC 1.-.-.-
   Trinitrotoluene + 2 NADPH + 2 H+ <-> 4-Hydroxylamino-2,6-dinitrotoluene + H2O + 2 NADP  (cytosol)
   Genes: ttz:FHG85_10700 or mpl:Mpal_1679

2. rxn07807, EC 1.-.-.-
   2 NADH + 2 H+ + Trinitrotoluene <-> H2O + 2 NAD + 4-Hydroxylamino-2,6-dinitrotoluene  (cytosol)
   Genes: ttz:FHG85_10700 or mpl:Mpal_1679

3. rxn07832, EC 1.-.-.-
   2 NADH + 2 H+ + Trinitrotoluene <-> 2-Hydroxylamino-4,6-dinitrotoluene + H2O + 2 NAD  (cytosol)
   Genes: ttz:FHG85_10700 or mpl:Mpal_1679

Subsystem: Nitrotoluene degradation